One subsystem of BiGGr 316407_41, a genome-scale metabolic model of Escherichia coli str. K-12 substr. W3110 (genome 316407.41): 39 reactions and 21 genes.
The model file names no subsystems; reactions are grouped by the subsystem or pathway that their identifiers have in BiGG, VMH, KEGG or MetaCyc, so a group may be only a fragment of its pathway.

reaction | equation | compartment | EC | gene rule | PMID
Guanine transport via diffusion (extracellular to periplasm) | guanine [extracellular space] <=> guanine [periplasm] | several | - | IHCJIIMH_00319 | -
inosine transport via diffusion (extracellular to periplasm) | inosine [extracellular space] <=> inosine [periplasm] | several | - | IHCJIIMH_00319 | -
maltoseMaltotriose transport via diffusion (extracellular to periplasm) irreversible | maltose [extracellular space] => maltose [periplasm] | several | - | IHCJIIMH_03955 | -
deoxyuridine transport via diffusion (extracellular to periplasm) | 2'-deoxyuridine [extracellular space] <=> 2'-deoxyuridine [periplasm] | several | - | IHCJIIMH_00319 | -
aerobactin secretion (to extracellular) | aerobactinate(3-) [periplasm] + hydron [periplasm] => aerobactinate(3-) [extracellular space] + hydron [cytosol] | several | - | - | -
uridine transport via diffusion (extracellular to periplasm) | uridine [extracellular space] <=> uridine [periplasm] | several | - | IHCJIIMH_00319 | -
protoheme transport irreversible out via diffusion (periplasm to extracellular) | ferroheme b(2-) [periplasm] => ferroheme b(2-) [extracellular space] | several | - | - | -
Fatty acid (dodecanoate) transport via facilitated irreversible diffusion (extracellular to periplasm) | dodecanoate [extracellular space] => dodecanoate [periplasm] | several | - | IHCJIIMH_02276 | -
Tetradecanoate transport via facilitated irreversible diffusion (extracellular to periplasm) | tetradecanoate [extracellular space] => tetradecanoate [periplasm] | several | - | IHCJIIMH_02276 | -
Hexadecanoate transport via facilitated irreversible diffusion (extracellular to periplasm) | hexadecanoate [extracellular space] => hexadecanoate [periplasm] | several | - | IHCJIIMH_02276 | -
Octadecanoate transport via facilitated irreversible diffusion (extracellular to periplasm) | octadecanoate [extracellular space] => octadecanoate [periplasm] | several | - | IHCJIIMH_02276 | -
Octadecenoate (n-C18:1) transport via facilitated irreversible diffusion (extracellular to periplasm) | oleate [extracellular space] => oleate [periplasm] | several | - | IHCJIIMH_02276 | -
adenosine transport via diffusion (extracellular to periplasm) | adenosine [extracellular space] <=> adenosine [periplasm] | several | - | IHCJIIMH_00319 | -
deoxyadenosine transport via diffusion (extracellular to periplasm) | 2'-deoxyadenosine [extracellular space] <=> 2'-deoxyadenosine [periplasm] | several | - | IHCJIIMH_00319 | -
deoxycytidine transport via diffusion (extracellular to periplasm) | 2'-deoxycytidine [extracellular space] <=> 2'-deoxycytidine [periplasm] | several | - | IHCJIIMH_00319 | -
N-acetylneuraminate transport via diffusion (extracellular to periplasm) | N-acetyl-beta-neuraminate [extracellular space] <=> N-acetyl-beta-neuraminate [periplasm] | several | - | IHCJIIMH_04240 or IHCJIIMH_00837 or IHCJIIMH_02142 | -
copper transport out via proton antiport | copper(1+) [cytosol] + hydron [extracellular space] => copper(1+) [extracellular space] + hydron [cytosol] | several | - | IHCJIIMH_00478 and IHCJIIMH_00480 and IHCJIIMH_00479 and IHCJIIMH_00481 | -
Tetradecenoate transport via facilitated irreversible diffusion (extracellular to periplasm) | myristoleate [extracellular space] => myristoleate [periplasm] | several | - | IHCJIIMH_02276 | -
Hexadecenoate transport via facilitated irreversible diffusion (extracellular to periplasm) | palmitoleate [extracellular space] => palmitoleate [periplasm] | several | - | IHCJIIMH_02276 | -
myo-inositol phosphate transport via diffusion (extracellular to periplasm) | myo-inositol hexakisphosphate(12-) [extracellular space] => myo-inositol hexakisphosphate(12-) [periplasm] | several | - | - | -
Chloramphenicol transport via TolC system | chloramphenicol [periplasm] + hydron [periplasm] => chloramphenicol [extracellular space] + hydron [cytosol] | several | - | (IHCJIIMH_00370 and IHCJIIMH_02940 and IHCJIIMH_02403) or (IHCJIIMH_00370 and IHCJIIMH_02940 and IHCJIIMH_00369) | -
Minocycline transport via TolC system | hydron [periplasm] + minocycline zwitterion [periplasm] => hydron [cytosol] + minocycline zwitterion [extracellular space] | several | - | (IHCJIIMH_00370 and IHCJIIMH_02940 and IHCJIIMH_02403) or (IHCJIIMH_00370 and IHCJIIMH_02940 and IHCJIIMH_00369) | -
Doxorubicin transport via TolC system | doxorubicin [periplasm] + hydron [periplasm] => doxorubicin [extracellular space] + hydron [cytosol] | several | - | (IHCJIIMH_00370 and IHCJIIMH_02940 and IHCJIIMH_00369) or (IHCJIIMH_00370 and IHCJIIMH_02940 and IHCJIIMH_02403) | -
Tetracycline transport via TolC system | hydron [periplasm] + tetracycline zwitterion [periplasm] => hydron [cytosol] + tetracycline zwitterion [extracellular space] | several | - | (IHCJIIMH_00370 and IHCJIIMH_02940 and IHCJIIMH_02403) or (IHCJIIMH_00370 and IHCJIIMH_02940 and IHCJIIMH_00369) | -
Methane Transport(extracellular via diffusion) | methane [extracellular space] <=> methane [periplasm] | several | - | - | -
2,3-dihydroxypropane 1-sulfonate transport via diffusion | 3-sulfopropanediol(1-) [extracellular space] <=> 3-sulfopropanediol(1-) [periplasm] | several | - | IHCJIIMH_03316 | -
2-Deoxy-D-glucose transport via diffusion (extracellular) | 2-deoxy-D-glucopyranose [extracellular space] <=> 2-deoxy-D-glucopyranose [periplasm] | several | - | IHCJIIMH_01298 or IHCJIIMH_00237 or IHCJIIMH_02142 or IHCJIIMH_00837 | -
sulphoquinovose transport via diffusion | 6-sulfo-alpha-D-quinovose(1-) [extracellular space] <=> 6-sulfo-alpha-D-quinovose(1-) [periplasm] | several | - | IHCJIIMH_03316 | -
Cob(1)alamin transport via ton system (extermal) | cob(I)alamin(1-) [extracellular space] + hydron [periplasm] => cob(I)alamin(1-) [periplasm] + hydron [cytosol] | several | - | IHCJIIMH_01200 and IHCJIIMH_02913 and IHCJIIMH_02914 and IHCJIIMH_03221 | -
Cobinamide transport via ton system (extermal) | cobinamide [extracellular space] + hydron [periplasm] => cobinamide [periplasm] + hydron [cytosol] | several | - | IHCJIIMH_01200 and IHCJIIMH_02913 and IHCJIIMH_02914 and IHCJIIMH_03221 | -
Ai2 transport, outer membrane | (2R,4S)-2-methyltetrahydrofuran-2,3,3,4-tetrol [extracellular space] <=> (2R,4S)-2-methyltetrahydrofuran-2,3,3,4-tetrol [periplasm] | several | - | IHCJIIMH_02142 or IHCJIIMH_00837 or IHCJIIMH_00237 or IHCJIIMH_01298 | -
cesium transport via diffusion | caesium(1+) [extracellular space] <=> caesium(1+) [periplasm] | several | - | IHCJIIMH_00837 or IHCJIIMH_02142 or IHCJIIMH_00237 or IHCJIIMH_01298 | -
Adenosylcobalimin transport via ton system (extermal) | cobamamide [extracellular space] + hydron [periplasm] => cobamamide [periplasm] + hydron [cytosol] | several | - | IHCJIIMH_01200 and IHCJIIMH_02913 and IHCJIIMH_02914 and IHCJIIMH_03221 | -
methylphosphonic acid transport via diffusion (extracellular to periplasm) | methylphosphonate(1-) [extracellular space] <=> methylphosphonate(1-) [periplasm] | several | - | IHCJIIMH_00837 or IHCJIIMH_00237 or IHCJIIMH_02142 or IHCJIIMH_01298 | -
p-aminobenzoyl glutamate transport via diffusion (extracellular to periplasm) | N-(4-aminobenzoyl)-L-glutamate [extracellular space] <=> N-(4-aminobenzoyl)-L-glutamate [periplasm] | several | - | IHCJIIMH_00237 or IHCJIIMH_01298 or IHCJIIMH_02142 or IHCJIIMH_00837 | -
Novobiocin transport via TolC system | hydron [periplasm] + novobiocin [periplasm] => hydron [cytosol] + novobiocin [extracellular space] | several | - | (IHCJIIMH_00370 and IHCJIIMH_02940 and IHCJIIMH_02403) or (IHCJIIMH_00370 and IHCJIIMH_02940 and IHCJIIMH_00369) | -
Novobiocin transport via diffusion (extracellular to periplasm) | novobiocin [extracellular space] <=> novobiocin [periplasm] | several | - | none (spontaneous) | -
Rifampin transport via TolC system | hydron [periplasm] + rifampicin [periplasm] => hydron [cytosol] + rifampicin [extracellular space] | several | - | (IHCJIIMH_00370 and IHCJIIMH_02940 and IHCJIIMH_00369) or (IHCJIIMH_00370 and IHCJIIMH_02940 and IHCJIIMH_02403) | -
Rifampin transport via diffusion (extracellular to periplasm) | rifampicin [extracellular space] <=> rifampicin [periplasm] | several | - | none (spontaneous) | -

Subsystem: Transport, Outer Membrane